De Novo Triacylglycerol Biosynthesis TG(i-17:0/20:0/20:0) (SMP0086019, PW087038)

Organism: Caenorhabditis elegans
Category: Metabolite Pathway / Metabolic

Summary:
A triglyceride (TG, triacylglycerol, TAG, or triacylglyceride) is an ester derived from glycerol and three fatty acids. Triglycerides are the main constituents of body fat in humans and other animals, as well as vegetable fat (Wikipedia). De novo biosynthesis of triglycerides is also known as the phosphatidic acid pathway. All membrane-localized enzymes are coloured dark green in the image. First, dihydroxyacetone phosphate (or glycerone phosphate) from glycolysis is used by the cytoplasmic enzyme glycerol-3-phosphate dehydrogenase [NAD(+)] to synthesize sn-glycerol 3-phosphate. Second, the mitochondrial outer membrane enzyme glycerol-3-phosphate acyltransferase esterifies an acyl-group to the sn-1 position of sn-glycerol 3-phosphate to form 1-acyl-sn-glycerol 3-phosphate (lysophosphatidic acid or LPA). The next three steps are localized to the endoplasmic reticulum membrane. The enzyme 1-acyl-sn-glycerol-3-phosphate acyltransferase converts LPA into phosphatidic acid (1,2-diacyl-sn-glycerol 3-phosphate) by esterifying an acyl-group to the sn-2 position of the glycerol backbone. Next, phosphatidate phosphatase catalyzes the conversion of phosphatidic acid into diacylglycerol. Last, the enzyme diacylglycerol O-acyltransferase synthesizes triacylglycerol from diacylglycerol and a fatty acyl-CoA.

Proteins:
Probable glycerol-3-phosphate dehydrogenase 2 (gpdh-2, P34517); O-acyltransferase (mboa-2, Q9NCE1); LiPIN (Mammalian lipodystrophy associated) homolog (lpin-1, Q9XXT5); Putative 1-acyl-sn-glycerol-3-phosphate acyltransferase acl-1 (acl-1, Q93841); Probable glycerol-3-phosphate acyltransferase, mitochondrial (acl-6, Q22949)

Metabolites:
Coenzyme A; DG(i-17:0/20:0/0:0); Dihydroxyacetone phosphate; Eicosanoyl-CoA; Glycerol 3-phosphate; Hydrogen Ion; Isoheptadecanoyl-CoA; LPA(i-17:0/0:0); NAD; NADH; PA(i-17:0/20:0); Phosphate; TG(i-17:0/20:0/20:0); Water

Steps:
1. NADH + Dihydroxyacetone phosphate + Hydrogen Ion => NAD + Glycerol 3-phosphate; enzyme: Glycerol-3-phosphate dehydrogenase [NAD(+)], cytoplasmic (gpdh-2)
2. Isoheptadecanoyl-CoA + Glycerol 3-phosphate => Coenzyme A + LPA(i-17:0/0:0); enzyme: Probable glycerol-3-phosphate acyltransferase, mitochondrial (acl-6)
3. Transport: LPA(i-17:0/0:0) [Mitochondrial Outer Membrane] => LPA(i-17:0/0:0) [Endoplasmic Reticulum Membrane]
4. Eicosanoyl-CoA + LPA(i-17:0/0:0) => Coenzyme A + PA(i-17:0/20:0); enzyme: Putative 1-acyl-sn-glycerol-3-phosphate acyltransferase acl-1 (acl-1)
5. PA(i-17:0/20:0) + Water => DG(i-17:0/20:0/0:0) + Phosphate; enzyme: LiPIN (Mammalian lipodystrophy associated) homolog (lpin-1)
6. Eicosanoyl-CoA + DG(i-17:0/20:0/0:0) => Coenzyme A + TG(i-17:0/20:0/20:0); enzyme: O-acyltransferase (mboa-2)

Linked pathways:
Glycolysis via Dihydroxyacetone phosphate

References:
PMID 8944226, PMID 28978773, PMID 26121959, PMID 7906398, PMID 9851916, PMID 11171173